A KEGG organism pathway
Organism: Psychrobacillus sp. INOP01 (Prokaryotes > Bacteria > Bacilli > Psychrobacillus)
Projected from a reference pathway through KEGG orthologs, so not all of it need apply to this organism.

[Genes]
* icd (KD050_03305): NADP-dependent isocitrate dehydrogenase [K00031; EC 1.1.1.42]
* KD050_13565: hydroxymethylglutaryl-CoA lyase [K01640; EC 4.1.3.4]
* KD050_19125: hydroxymethylglutaryl-CoA lyase [K01640; EC 4.1.3.4]
* KD050_03060: long-chain-fatty-acid--CoA ligase [K01897; EC 6.2.1.3]
* KD050_05420: fatty acid--CoA ligase family protein [K01897; EC 6.2.1.3]
* KD050_12920: AMP-binding protein [K01897; EC 6.2.1.3]
* KD050_05120: catalase [K03781; EC 1.11.1.6]
* KD050_07035: catalase [K03781; EC 1.11.1.6]
* KD050_09105: catalase [K03781; EC 1.11.1.6]
* KD050_19715: catalase [K03781; EC 1.11.1.6]
* KD050_02120: superoxide dismutase [K04564; EC 1.15.1.1]
* KD050_10340: superoxide dismutase family protein [K04565; EC 1.15.1.1]

This pathway is Peroxisome - Psychrobacillus sp. INOP01.
KEGG pathway psyb04146
Class: Cellular Processes > Transport and catabolism
